A KEGG organism pathway
Organism: Salmonella enterica subsp. enterica serovar Heidelberg 41578 (Prokaryotes > Bacteria > Enterobacteria > Salmonella)
Projected from a reference pathway through KEGG orthologs, so not all of it need apply to this organism.

[Interactions and regulation (reference wiring, genes placed by orthology)]
- SEEH1578_14195 [ompF] activates beta-Lactam antibiotics.
- beta-Lactam antibiotics inhibits mrcA, SEEH1578_12630 [mrdA]/SEEH1578_18855 [mrdA], SEEH1578_09640 [ftsI]/SEEH1578_18435 [ftsI] and the complex of SEEH1578_11800 [acrB] + SEEH1578_11805 [acrA] + tolC/SEEH1578_11165 [oprM]/SEEH1578_20135 [oprM].
- beta-Lactam antibiotics indirectly activates ampG and oppB group (oppB, oppD, SEEH1578_17660 [oppA], SEEH1578_18000 [oppA], SEEH1578_17990 [oppC], SEEH1578_17980 [oppF]).
- oppB group indirectly activates SEEH1578_15280 [nagZ].
- ampG indirectly activates SEEH1578_15280 [nagZ].
- SEEH1578_20610 [ompC] activates beta-Lactam antibiotics.
- SEEH1578_00420 [blaTEM] inhibits beta-Lactam antibiotics.
- SEEH1578_04770 [bla2] inhibits beta-Lactam antibiotics.

[Genes]
- SEEH1578_14195: outer membrane protein F [K09476]
- SEEH1578_20610: outer membrane porin protein C [K09475]
- ampG (SEEH1578_11650): muropeptide transporter [K08218]
- SEEH1578_15280: beta-hexosaminidase [K01207; EC 3.2.1.52]
- SEEH1578_17660: murein tripeptide ABC transporter periplasmic substrate-binding protein [K15580]
- SEEH1578_18000: oligopeptide ABC transporter substrate-binding protein OppA [K15580]
- oppB (SEEH1578_17995): oligopeptide transporter permease [K15581]
- SEEH1578_17990: oligopeptide ABC transporter permease OppC [K15582]
- oppD (SEEH1578_17985): oligopeptide transporter ATP-binding component [K15583]
- SEEH1578_17980: oligopeptide ABC transporter ATP-binding protein OppF [K10823]
- SEEH1578_10675: hypothetical protein [K18148]
- SEEH1578_11805: multidrug efflux system transporter AcrA [K03585]
- SEEH1578_11800: multidrug efflux system protein AcrB [K18138]
- SEEH1578_11165: RND efflux system, outer membrane lipoprotein CmeC [K18139]
- SEEH1578_20135: multidrug resistance outer membrane protein MdtQ [K18139]
- tolC (SEEH1578_02075): outer membrane channel protein [K12340]
- mrcA (SEEH1578_03545): penicillin-binding protein 1a [K05366; EC 2.4.99.28, 3.4.16.4]
- SEEH1578_12630: penicillin-binding protein 2 [K05515; EC 3.4.16.4]
- SEEH1578_18855: penicillin-binding protein 2 [K05515; EC 3.4.16.4]
- SEEH1578_09640: peptidoglycan synthase FtsI [K03587; EC 3.4.16.4]
- SEEH1578_18435: penicillin-binding protein [K03587; EC 3.4.16.4]
- SEEH1578_00420: beta-lactamase TEM [K18698; EC 3.5.2.6]
- SEEH1578_04770: Beta-lactamase [K17837; EC 3.5.2.6]

The pathway described above: beta-Lactam resistance - Salmonella enterica subsp. enterica serovar Heidelberg 41578
KEGG pathway seeh01501
Class: Human Diseases > Drug resistance: antimicrobial
